One subsystem of 1407462.3 (emmamglass/PATHGENN), a genome-scale metabolic model of Helicobacter pylori BM012A: 3 reactions and 6 genes.
The model file names no subsystems; reactions are grouped by the subsystem or pathway that their identifiers have in BiGG, VMH, KEGG or MetaCyc, so a group may be only a fragment of its pathway.
Gene identifiers with a prefix, such as hpyd:HPOKI128_04335, appear to be sequence matches in KEGG and can belong to other species.

reaction | equation | compartment | EC | gene rule | PMID
Acetate Kinase (Ec:2.7.2.1) | ATP + Acetate <=> Acetylphosphate + ADP | cytosol | 2.7.2.1, 2.7.2.15 | hpyd:HPOKI128_04335 or hpyo:HPOK113_0910 or heb:U063_0773 | -
Acetyl-Coa:Phosphate Acetyltransferase | Phosphate + Acetyl-CoA <=> CoA + Acetylphosphate | cytosol | 2.3.1.8 | heb:U063_0770 or heb:U063_0771 | -
(5-L-Glutamyl)-Peptide:Taurine 5-Glutamyltransferase | Taurine + (5-L-Glutamyl)-peptide <=> 5-Glutamyl-taurine + Peptide | cytosol | 2.3.2.2 | heb:U063_1434 | -

Subsystem: Taurine and hypotaurine metabolism